Valine, leucine and isoleucine biosynthesis in Helicobacter pylori (strain 908)
Subsystem of Path2Models BMID000000142640, a genome-scale metabolic model of Helicobacter pylori (strain 908). It holds 11 reactions and 2 genes.
The model assigns no subsystems; reactions are grouped by the KEGG pathway of their KEGG reaction, so a group may be only a fragment of its pathway. Arrows are two-way because the pipeline did not curate directions.

- (S)-2-hydroxy-2-ethyl-3-oxobutanoate ⇌ (R)-3-hydroxy-3-methyl-2-oxopentanoate in the intracellular. (S)-2-Aceto-2-hydroxybutanoate:NADP+ oxidoreductase (isomerizing) (EC 1.1.1.86, 5.4.99.3), encoded by hp908_0346.
- H(+) + (R)-3-hydroxy-3-methyl-2-oxopentanoate + NADPH ⇌ (2R,3R)-2,3-dihydroxy-3-methylpentanoate + NADP(+) in the intracellular. (R)-2,3-Dihydroxy-3-methylpentanoate:NADP+ oxidoreductase (isomerizing) (EC 1.1.1.86), encoded by hp908_0346.
- H(+) + 3-hydroxy-3-methyl-2-oxobutanoate + NADPH ⇌ NADP(+) + 2,3-dihydroxy-3-methylbutanoate in the intracellular. (R)-2,3-Dihydroxy-3-methylbutanoate:NADP+ oxidoreductase (isomerizing) (EC 1.1.1.86), encoded by hp908_0346.
- 3-hydroxy-3-methyl-2-oxobutanoate ⇌ 2-acetyllactate in the intracellular. 2-Acetolactate methylmutase (EC 1.1.1.86, 5.4.99.3), encoded by hp908_0346.
- 3-methyl-2-oxobutanoate + L-alanine zwitterion ⇌ L-valine zwitterion + pyruvate in the intracellular. L-Valine:pyruvate aminotransferase (EC 2.6.1.66), encoded by hp908_1450.
- 3-methyl-2-oxobutanoate + L-glutamate ⇌ L-valine zwitterion + 2-oxoglutarate in the intracellular. L-Valine:2-oxoglutarate aminotransferase (EC 2.6.1.42, 2.6.1.6), encoded by hp908_1450.
- 2-oxoglutarate + L-isoleucine zwitterion ⇌ (S)-3-methyl-2-oxovalerate + L-glutamate in the intracellular. L-Isoleucine:2-oxoglutarate aminotransferase (EC 2.6.1.42, 2.6.1.67), encoded by hp908_1450.
- H2O + L-isoleucine zwitterion + NAD(+) ⇌ H(+) + NADH(2-) + NH4(+) + (S)-3-methyl-2-oxovalerate in the intracellular. L-Isoleucine:NAD+ oxidoreductase(deaminating) (EC 1.4.1.9), encoded by hp908_1450.
- H(+) + NADH(2-) + NH4(+) + 4-methyl-2-oxopentanoate ⇌ L-leucine zwitterion + H2O + NAD(+) in the intracellular. L-leucine:NAD+ oxidoreductase (deaminating) (EC 1.4.1.9), encoded by hp908_1450.
- 4-methyl-2-oxopentanoate + L-glutamate ⇌ L-leucine zwitterion + 2-oxoglutarate in the intracellular. L-Leucine:2-oxoglutarate aminotransferase (EC 2.6.1.42, 2.6.1.6, 2.6.1.67), encoded by hp908_1450.
- H(+) + NADH(2-) + NH4(+) + 3-methyl-2-oxobutanoate ⇌ L-valine zwitterion + H2O + NAD(+) in the intracellular. L-Valine:NAD+ oxidoreductase(deaminating) (EC 1.4.1.23, 1.4.1.9), encoded by hp908_1450.